One subsystem of EMBL GEMs Nitrospira cf moscoviensis SBR1015, a genome-scale metabolic model of Nitrospira cf moscoviensis SBR1015: 7 reactions and 11 genes.
The model file names no subsystems; reactions are grouped by the subsystem or pathway that their identifiers have in BiGG, VMH, KEGG or MetaCyc, so a group may be only a fragment of its pathway.

1. Alanine racemase, EC 5.1.1.1
   L-Alanine <=> D-Alanine  (cytosol)
   Genes: WP_087474469.1

2. L-alanine transaminase, EC 2.6.1.2
   2-Oxoglutarate + L-Alanine <=> L-Glutamate + Pyruvate  (cytosol)
   Genes: WP_087474256.1

3. Aspartate transaminase, EC 2.6.1.1
   2-Oxoglutarate + L-Aspartate <=> L-Glutamate + Oxaloacetate  (cytosol)
   Genes: WP_087474312.1 or WP_087474946.1 or WP_087476441.1

4. E L-alanine-alpha-keto acid aminotransferase, EC 2.6.1.12
   L-Alanine + Oxaloacetate <=> L-Aspartate + Pyruvate  (cytosol)
   Genes: WP_087475031.1

5. Asparagine synthase (glutamine-hydrolysing), EC 6.3.5.4
   L-Aspartate + ATP + L-Glutamine + H2O => AMP + L-Asparagine + L-Glutamate + H+ + Diphosphate  (cytosol)
   Genes: WP_087473676.1 or WP_087473749.1 or WP_087473780.1

6. L-asparaginase, EC 3.5.1.38
   L-Asparagine + H2O => L-Aspartate + Ammonium  (cytosol)
   Genes: WP_087473456.1

7. L-aspartate oxidase, EC 1.4.3.2
   L-Aspartate + H2O + O2 => Hydrogen peroxide + Ammonium + Oxaloacetate  (cytosol)
   Genes: WP_087475180.1

Genes: WP_087474469.1, WP_087474256.1, WP_087473456.1, WP_087473676.1, WP_087473749.1, WP_087473780.1, WP_087475180.1, WP_087474312.1, WP_087474946.1, WP_087476441.1, WP_087475031.1

Subsystem: Alanine and Aspartate Metabolism